2775506928_genes (wtscott31/megasphaera-mjr8396c-gem): PHLOROGLUCINOL-DEG-PWY
Organism: Megasphaera sp. MJR8396C
5 reactions and 3 genes.

- Acetate + Butyryl-CoA <-> Acetyl-CoA + Butyrate in the cytosol. Butanoyl-CoA:acetate CoA-transferase (EC 2.8.3.1, 2.8.3.8), encoded by 2776383190 or 2776383352.
- Acetate + Acetoacetyl-CoA <-> Acetyl-CoA + Acetoacetate in the cytosol. Acetoacetyl-CoA:acetate CoA-transferase (EC 2.8.3.1, 2.8.3.8), encoded by 2776382574.
- H+ + Acetyl-CoA + 3-Hydroxy-5-oxohexanoate <-> Acetate + 3-Hydroxy-5-oxohexanoyl-CoA in the cytosol. 3-hydroxy-5-oxohexanoyl-CoA:acetate CoA-transferase (EC 2.8.3.1, 2.8.3.8), encoded by 2776383190 or 2776383352.
- Acetate + Acyl-CoA -> H+ + Acetyl-CoA + Alkanate in the cytosol. Acyl-CoA:acetate CoA-transferase (EC 2.8.3.1, 2.8.3.8), encoded by 2776383190 or 2776383352.
- Acetyl-CoA + Hexanoate <-> Acetate + Hexanoyl-CoA in the cytosol. Acetyl-CoA:hexanoate-CoA transferase (EC 2.8.3.1, 2.8.3.8), encoded by 2776383190 or 2776383352.